L-lysine biosynthesis I in Akkermansia muciniphila
Subsystem of Generated by homology with MetaCyc database (JunGeng/Microbiota-D3), a genome-scale metabolic model of Akkermansia muciniphila. It holds 7 reactions and 7 genes.

reaction | equation | compartment | EC | gene rule | PMID
DIHYDRODIPICSYN-RXN: 4-hydroxy-tetrahydrodipicolinate synthase | L-aspartate 4-semialdehyde + pyruvate → (2S,4S)-4-hydroxy-2,3,4,5-tetrahydrodipicolinate + H+ + H2O | system | 4.3.3.7 | WP_012419316.1 | 20503968
RXN-14014: 4-hydroxy-tetrahydrodipicolinate reductase | (2S,4S)-4-hydroxy-2,3,4,5-tetrahydrodipicolinate + NADH-P-OR-NOP + H+ → (S)-2,3,4,5-tetrahydrodipicolinate + NAD(P)+ + H2O | system | 1.17.1.8 | dapB | 4378965
DIAMINOPIMEPIM-RXN: diaminopimelate epimerase | L,L-diaminopimelate ⇌ meso-diaminopimelate | system | 5.1.1.7 | WP_123038947.1 | -
DIAMINOPIMDECARB-RXN: diaminopimelate decarboxylase | meso-diaminopimelate + H+ → CO2 + L-lysine | system | 4.1.1.20 | WP_012419772.1 | -
ASPARTATEKIN-RXN: aspartate kinase;aspartokinase | ATP + L-aspartate → ADP + L-aspartyl-4-phosphate | system | 2.7.2.4 | GOZ73_RS10845 | -
ASPARTATE-SEMIALDEHYDE-DEHYDROGENASE-RXN: aspartate semialdehyde dehydrogenase;aspartate-beta-semialdehyde dehydrogenase;aspartate-semialdehyde dehydrogenase | L-aspartate 4-semialdehyde + NADP+ + phosphate ⇌ L-aspartyl-4-phosphate + NADPH + H+ | system | 1.2.1.11 | WP_012420305.1 | -
SUCCINYLDIAMINOPIMTRANS-RXN: N-succinyldiaminopimelate-aminotransferase;N-succinyldiaminopimelate aminotransferase | 2-oxoglutarate + N-succinyl-L,L-2,6-diaminopimelate ⇌ L-glutamate + N-succinyl-2-amino-6-ketopimelate | system | 2.6.1.17 | WP_012419920.1 | -

Genes: WP_012419316.1, WP_123038947.1, WP_012419772.1, dapB, GOZ73_RS10845, WP_012420305.1, WP_012419920.1